Reactions with no subsystem in Bdellovibrio bacteriovorus HD100
Subsystem of AGORA2 Bdellovibrio bacteriovorus HD100, a genome-scale metabolic model of Bdellovibrio bacteriovorus HD100, version 2.01. It holds 11 reactions and 7 genes.

reaction | equation | compartment | EC | gene rule | PMID
ATP synthase (four protons for one ATP), periplasmatic | ADP [cytosol] + 4 proton [periplasm] + hydrogenphosphate [cytosol] => ATP [cytosol] + Water [cytosol] + 3 proton [cytosol] | several | - | - | -
cytochrome oxidase bd (ubiquinol-8: 2 protons), periplasmatic | 2 proton [cytosol] + 0.5 O2 [cytosol] + Ubiquinol-8 [cytosol] => Water [cytosol] + 2 proton [periplasm] + Ubiquinone-8 [cytosol] | several | - | - | -
NADH dehydrogenase (ubiquinone-8 ) | proton + Nicotinamide adenine dinucleotide - reduced + Ubiquinone-8 => Nicotinamide adenine dinucleotide + Ubiquinol-8 | cytosol | 1.6.5.3 | BD_RS01555 | -
NADH dehydrogenase (ubiquinone-8 & 3.5 protons), periplasmatic | 4.5 proton [cytosol] + Nicotinamide adenine dinucleotide - reduced [cytosol] + Ubiquinone-8 [cytosol] => 3.5 proton [periplasm] + Nicotinamide adenine dinucleotide [cytosol] + Ubiquinol-8 [cytosol] | several | - | - | -
NADH dehydrogenase (demethylmenaquinone-8 & 0 protons) | 2-Demethylmenaquinone 8 + proton + Nicotinamide adenine dinucleotide - reduced => 2-Demethylmenaquinol 8 + Nicotinamide adenine dinucleotide | cytosol | 1.6.5.3 | BD_RS01555 | -
cytochrome-c oxidase (2 protons) | 2 Ferrocytochrome C + 2 proton + 0.5 O2 => 2 Ferricytochrome c + Water | cytosol | 1.9.3.1 | coxB [BD_RS01325] or BD_RS11925 or ctaD [BD_RS01330] or ccoN [BD_RS11920] or ccoN [BD_RS11920] or BD_RS01335 | -
Cytochrome c nitrite reductase | 6 Ferricytochrome c + 2 Water + Ammonium <=> 6 Ferrocytochrome C + 8 proton + Nitrite | cytosol | 1.7.2.2 | BD_RS12925 | -
cytochrome-c oxidase (H+/e- = 2), periplasmatic | 2 Ferrocytochrome C [cytosol] + 6 proton [cytosol] + 0.5 O2 [cytosol] => 2 Ferricytochrome c [cytosol] + Water [cytosol] + 4 proton [periplasm] | several | - | - | -
cytochrome oxidase bd (menaquinol-8: 2 protons), periplasmatic | 2 proton [cytosol] + Menaquinol 8 [cytosol] + 0.5 O2 [cytosol] => Water [cytosol] + 2 proton [periplasm] + Menaquinone 8 [cytosol] | several | - | - | -
NADH dehydrogenase (menaquinone-8 & 0 protons) | proton + Menaquinone 8 + Nicotinamide adenine dinucleotide - reduced => Menaquinol 8 + Nicotinamide adenine dinucleotide | cytosol | 1.6.5.3 | BD_RS01555 | -
bio1 | 0.0079397 10-Formyltetrahydrofolate + 0.0079397 2-Demethylmenaquinone 8 + 0.0079397 5-Methyltetrahydrofolate + 0.0079397 acyl carrier protein + 0.0018061 Peptidoglycan polymer (n subunits) + 0.0079397 Adenosylcobalamin + 0.26756 L-alanine + 0.0079397 S-Adenosyl-L-methionine + 0.1934 L-arginine + 0.14833 L-asparagine + 0.14833 L-aspartate + 41.2914 ATP + 0.0079397 calcium(2+) + 0.0079397 Chloride + 0.0085871 cardiolipin (tetraoctadecanoyl, n-C18:0) + 0.0085871 cardiolipin (14-methyl-hexadecanoyl, anteiso-C17) + 0.0085871 cardiolipin (15-methyl-hexadecanoyl, iso-C17) + 0.0079397 Coenzyme A + 0.0079397 Co2+ + 0.025039 core oligosaccharide lipid A + 0.026124 CTP + 0.0079397 Cu2+ + 0.056954 L-cysteine + 0.013275 dATP + 0.013598 dCTP + 0.013598 dGTP + DNA replication + 0.013275 dTTP + 0.0079397 Flavin adenine dinucleotide oxidized + 0.0079397 Fe2+ + 0.0079397 Fe3+ + 0.261 L-glutamine + 0.261 L-glutamate + 0.40933 Glycine + 0.0079397 Reduced glutathione + 0.042403 GTP + 41.257 proton + 0.081948 L-histidine + 0.27043 L-isoleucine + 0.0079397 potassium + 0.02504 KDO(2)-lipid IV(A) with laurate + 0.34746 L-leucine + 0.3237 L-lysine + 0.1135 L-methionine + 0.0079397 magnesium + 0.0079397 Mn2+ + 0.0079397 Menaquinone 8 + 0.0079397 Nicotinamide adenine dinucleotide + 0.0079397 Nicotinamide adenine dinucleotide phosphate + 0.0085871 phosphatidylethanolamine (dioctadecanoyl, n-C18:0) + 0.0085871 Phosphatidylethanolamine (14-methyl-hexadecanoyl, anteiso-C17) + 0.0085871 Phosphatidylethanolamine (15-methyl-hexadecanoyl, iso-C17) + 0.0085871 Phosphatidylglycerol (dioctadecanoyl, n-C18:0) + 0.0085871 Phosphatidylglycerol (14-methyl-hexadecanoyl, anteiso-C17) + 0.0085871 Phosphatidylglycerol (15-methyl-hexadecanoyl, iso-C17) + 0.17619 L-phenylalanine + 0.0079397 Protoheme + 0.16103 L-proline + Protein biosynthesis + 0.0079397 Putrescine + 0.0079397 Pyridoxal 5-phosphate + 0.0079397 Ubiquinone-8 + 0.0079397 Riboflavin + RNA transcription + 0.21675 L-serine + 0.0079397 Siroheme + 0.0079397 sulfate + 0.0079397 Spermidine + 0.0079397 5,6,7,8-Tetrahydrofolate + 0.0079397 Thiamine diphosphate + 0.18684 L-threonine + 0.054496 L-tryptophan + 0.11104 L-tyrosine + 0.0018061 Undecaprenyl diphosphate + 0.028225 UTP + 0.30772 L-valine + 0.0079397 Zinc => 0.0072242 Peptidoglycan polymer (n-1 subunits) + 41.257 ADP + 0.0079397 apoprotein + Produced biomass + 0.0079397 Cobinamide + 0.0079397 5,6-Dimethylbenzimidazole + 45.354 Water + 41.2491 hydrogenphosphate + 0.18489 Diphosphate | cytosol | - | - | -

Genes: coxB, BD_RS11925, ctaD, ccoN, BD_RS01335, BD_RS01555, BD_RS12925